bisabolene biosynthesis (engineered) in an organism or community that the file does not name
Subsystem of Mada85 (Talon-Jost/SynCom), a genome-scale metabolic model of an organism or community that the file does not name. It holds 3 reactions and 1 gene.

1. Isopentenyl-diphosphate delta3-delta2-isomerase, EC 5.3.3.2
   Isopentenyldiphosphate <=> DMAPP  (cytosol)

2. Geranyl-diphosphate:isopentenyl-diphosphate geranyltrans-transferase, EC 2.5.1.10
   Isopentenyldiphosphate + Geranyldiphosphate => PPi + H+ + Farnesyldiphosphate  (cytosol)
   Genes: gnl_DSMZ_unitig_0_quiver_consensus_472378_473292

3. Isopentenyl phosphate isomerase, EC 5.3.3.2
   Isopentenyl phosphate <=> DMAP  (cytosol)